AraGEM2010_copy (LucianaMartins26/DielModels): Selenocompound metabolism
Organism: Arabidopsis thaliana
12 reactions and 6 genes.
The model file names no subsystems; reactions are grouped by the subsystem or pathway that their identifiers have in BiGG, VMH, KEGG or MetaCyc, so a group may be only a fragment of its pathway.

1. methionine S-methyltransferase (gb|AAD49574.1)
   S-Adenosyl-L-methionine + Selenomethionine => S-Adenosyl-L-homocysteine + Se-Methylselenomethionine  (c_Day)
   Genes: MMT

2. methionyl-tRNA synthetase / methionine--tRNA ligase / MetRS (cpMetRS)
   ATP_c + Selenomethionine + tRNA(Met)_c => AMP_c + Pyrophosphate_c + Selenomethionyl-tRNA(Met)  (c_Day)
   Genes: OVA1 or AT4G13780

3. sulfate adenylyltransferase 3 / ATP-sulfurylase 3 (APS3)
   ATP_c + Selenate <=> Adenylylselenate + Pyrophosphate_c  (c_Day)
   Genes: APS3 or APS4

4. cystathionine gamma-synthase, chloroplast / O-succinylhomoserine (Thiol)-lyase (CGS)
   O-Phosphorylhomoserine + Selenocysteine => Orthophosphate_c + Selenocystathionine  (c_Day)
   Genes: MTO1

5. cystathionine beta-lyase, chloroplast / beta-cystathionase / cysteine lyase (CBL)
   H2O_c + Selenocystathionine => NH3_c + Pyruvate_c + Selenohomocysteine  (c_Day)

6. cystathionine gamma-synthase, chloroplast / O-succinylhomoserine (Thiol)-lyase (CGS)
   O-Succinylhomoserine + Selenocysteine => Selenocystathionine + Succinate_c  (c_Day)
   Genes: MTO1

7. methionine S-methyltransferase (gb|AAD49574.1)
   S-Adenosyl-L-methionine + Selenomethionine => S-Adenosyl-L-homocysteine + Se-Methylselenomethionine  (c_Night)
   Genes: MMT

8. methionyl-tRNA synthetase / methionine--tRNA ligase / MetRS (cpMetRS)
   ATP_c + Selenomethionine + tRNA(Met)_c => AMP_c + Pyrophosphate_c + Selenomethionyl-tRNA(Met)  (c_Night)
   Genes: OVA1 or AT4G13780

9. sulfate adenylyltransferase 3 / ATP-sulfurylase 3 (APS3)
   ATP_c + Selenate <=> Adenylylselenate + Pyrophosphate_c  (c_Night)
   Genes: APS3 or APS4

10. cystathionine gamma-synthase, chloroplast / O-succinylhomoserine (Thiol)-lyase (CGS)
   O-Phosphorylhomoserine + Selenocysteine => Orthophosphate_c + Selenocystathionine  (c_Night)
   Genes: MTO1

11. cystathionine beta-lyase, chloroplast / beta-cystathionase / cysteine lyase (CBL)
   H2O_c + Selenocystathionine => NH3_c + Pyruvate_c + Selenohomocysteine  (c_Night)

12. cystathionine gamma-synthase, chloroplast / O-succinylhomoserine (Thiol)-lyase (CGS)
   O-Succinylhomoserine + Selenocysteine => Selenocystathionine + Succinate_c  (c_Night)
   Genes: MTO1